Cardiolipin Biosynthesis CL(i-16:0/i-16:0/i-16:0/i-18:0) (PW467455)

Organism: Homo sapiens
Category: Metabolic

Description:
Cardiolipin (CL) is an important component of the inner mitochondrial membrane where it constitutes about 20% of the total lipid composition. It is essential for the optimal function of numerous enzymes that are involved in mitochondrial energy metabolism (Wikipedia). Cardiolipin biosynthesis occurs mainly in the mitochondria, but there also exists an alternative synthesis route for CDP-diacylglycerol that takes place in the endoplasmic reticulum. This second route may supplement this pathway. All membrane-localized enzymes are coloured dark green in the image. First, dihydroxyacetone phosphate (or glycerone phosphate) from glycolysis is used by the cytosolic enzyme glycerol-3-phosphate dehydrogenase [NAD(+)] to synthesize sn-glycerol 3-phosphate. Second, the mitochondrial outer membrane enzyme glycerol-3-phosphate acyltransferase esterifies an acyl-group to the sn-1 position of sn-glycerol 3-phosphate to form 1-acyl-sn-glycerol 3-phosphate (lysophosphatidic acid or LPA). Third, the enzyme 1-acyl-sn-glycerol-3-phosphate acyltransferase converts LPA into phosphatidic acid (PA or 1,2-diacyl-sn-glycerol 3-phosphate) by esterifying an acyl-group to the sn-2 position of the glycerol backbone. PA is then transferred to the inner mitochondrial membrane to continue cardiolipin synthesis. Fourth, magnesium-dependent phosphatidate cytidylyltransferase catalyzes the conversion of PA into CDP-diacylglycerol. Fifth, CDP-diacylglycerol--glycerol-3-phosphate 3-phosphatidyltransferase synthesizes phosphatidylglycerophosphate (PGP). Sixth, phosphatidylglycerophosphatase and protein-tyrosine phosphatase dephosphorylates PGP to form phosphatidylglycerol (PG). Last, cardiolipin synthase catalyzes the synthesis of cardiolipin by transferring a phosphatidyl group from a second CDP-diacylglycerol to PG. It requires a divalent metal cation cofactor.

Reactions among these elements:
1. Dihydroxyacetone phosphate + NADH => Glycerol 3-phosphate + NAD; enzyme: Glycerol-3-phosphate dehydrogenase [NAD(+)], cytoplasmic (GPD1)

Proteins:
Glycerol-3-phosphate dehydrogenase [NAD(+)], cytoplasmic (GPD1, P21695); 1-Acyl-sn-glycerol-3-phosphate acyltransferase epsilon (AGPAT5, Q9NUQ2); Phosphatidate cytidylyltransferase 2 (CDS2, O95674); CDP-diacylglycerol--glycerol-3-phosphate 3-phosphatidyltransferase, mitochondrial (PGS1, Q32NB8); Phosphatidylglycerophosphatase and protein-tyrosine phosphatase 1 (PTPMT1, Q8WUK0); Cardiolipin synthase (CRLS1, Q9UJA2); Glycerol-3-phosphate acyltransferase

Genes in the diagram:
GPAM

Metabolites:
CDP-DG(i-16:0/i-16:0); CDP-DG(i-16:0/i-18:0); Coenzyme A; Cytidine monophosphate; Cytidine triphosphate; Dihydroxyacetone phosphate; Glycerol 3-phosphate; Hydrogen Ion; Isohexadecanoyl-CoA; NAD; NADH; PG(16:0/16:0); Phosphate; Pyrophosphate; Water

References:
PMID 16678169, PMID 21173190, PMID 22409430, PMID 16460752